De Novo Triacylglycerol Biosynthesis TG(i-19:0/i-22:0/i-22:0) (SMP0107282, PW108323)

Organism: Rattus norvegicus
Category: Metabolic

Reactions:
1. NADH + Dihydroxyacetone phosphate + Hydrogen Ion => NAD + Glycerol 3-phosphate; catalysed by Glycerol-3-phosphate dehydrogenase [NAD(+)], cytoplasmic (Gpd1l)
2. Isononadecanoyl-CoA + Glycerol 3-phosphate => Coenzyme A + LPA(i-19:0/0:0); catalysed by Glycerol-3-phosphate acyltransferase 2, mitochondrial (Gpat2)
3. Transport: LPA(i-19:0/0:0) [Mitochondrial Outer Membrane] => LPA(i-19:0/0:0) [Endoplasmic Reticulum Membrane]
4. LPA(i-19:0/0:0) + Isodocosanoyl-CoA => Coenzyme A + PA(i-19:0/i-22:0); catalysed by 1-acylglycerol-3-phosphate O-acyltransferase 1
5. Water + PA(i-19:0/i-22:0) => DG(i-19:0/i-22:0/0:0) + Phosphate; catalysed by Lipin 2
6. DG(i-19:0/i-22:0/0:0) + Isodocosanoyl-CoA => Coenzyme A + TG(i-19:0/i-22:0/i-22:0); catalysed by Diacylglycerol O-acyltransferase (Dgat1)

Linked pathways:
Glycolysis via Dihydroxyacetone phosphate

Proteins:
Glycerol-3-phosphate dehydrogenase [NAD(+)] (Gpd1l, D3ZAP9); Glycerol-3-phosphate acyltransferase 2, mitochondrial (Gpat2, D3ZI76); 1-acylglycerol-3-phosphate O-acyltransferase 1; Lipin 2; Diacylglycerol O-acyltransferase 1 (Dgat1, Q9ERM3)

Metabolites:
Coenzyme A; DG(i-19:0/i-22:0/0:0); Dihydroxyacetone phosphate; Glycerol 3-phosphate; Hydrogen Ion; Isodocosanoyl-CoA; Isononadecanoyl-CoA; LPA(i-19:0/0:0); NAD; NADH; PA(i-19:0/i-22:0); Phosphate; TG(i-19:0/i-22:0/i-22:0); Water

Description:
A triglyceride (TG, triacylglycerol, TAG, or triacylglyceride) is an ester derived from glycerol and three fatty acids. Triglycerides are the main constituents of body fat in humans and other animals, as well as vegetable fat. They are also present in the blood to enable the bidirectional transference of adipose fat and blood glucose from the liver, and are a major component of human skin oils (Wikipedia). De novo biosynthesis of triglycerides is also known as the phosphatidic acid pathway, and it is mainly associated with the liver and adipose tissue. All membrane-localized enzymes are coloured dark green in the image. First, dihydroxyacetone phosphate (or glycerone phosphate) from glycolysis is used by the cytosolic enzyme glycerol-3-phosphate dehydrogenase [NAD(+)] to synthesize sn-glycerol 3-phosphate. Second, the mitochondrial outer membrane enzyme glycerol-3-phosphate acyltransferase esterifies an acyl-group to the sn-1 position of sn-glycerol 3-phosphate to form 1-acyl-sn-glycerol 3-phosphate (lysophosphatidic acid or LPA). The next three steps are localized to the endoplasmic reticulum membrane. The enzyme 1-acyl-sn-glycerol-3-phosphate acyltransferase converts LPA into phosphatidic acid (1,2-diacyl-sn-glycerol 3-phosphate) by esterifying an acyl-group to the sn-2 position of the glycerol backbone. Next, magnesium-dependent phosphatidate phosphatase catalyzes the conversion of phosphatidic acid into diacylglycerol. Last, the enzyme diacylglycerol O-acyltransferase synthesizes triacylglycerol from diacylglycerol and a fatty acyl-CoA.